A KEGG organism pathway
Organism: Candidatus Thiothrix singaporensis (Prokaryotes > Bacteria > other Gammaproteobacteria > Thiothrix)
Derived from the reference map by orthology, which does not show that the pathway is active here.

Reaction sequence 1
1. Pyruvate => (S)-2-Acetolactate. (S)-2-Acetolactate + CO2 <=> 2 Pyruvate (R00226, EC 2.2.1.6). Catalysed by acetolactate synthase I/II/III large subunit: ilvB (HZT40_07990), HZT40_14215, HZT40_20565; acetolactate synthase I/III small subunit: ilvN (HZT40_07985).
2. (S)-2-Acetolactate <=> 3-Hydroxy-3-methyl-2-oxobutanoic acid (R05071, EC 1.1.1.86). Catalysed by ketol-acid reductoisomerase: ilvC (HZT40_07980).
3. 3-Hydroxy-3-methyl-2-oxobutanoic acid => (R)-2,3-Dihydroxy-3-methylbutanoate. (R)-2,3-Dihydroxy-3-methylbutanoate + NADP+ <=> 3-Hydroxy-3-methyl-2-oxobutanoic acid + NADPH + H+ (R04440, EC 1.1.1.86). Catalysed by ketol-acid reductoisomerase: ilvC.
- Alternative to steps 2-3: (S)-2-Acetolactate => (R)-2,3-Dihydroxy-3-methylbutanoate. (R)-2,3-Dihydroxy-3-methylbutanoate + NADP+ <=> (S)-2-Acetolactate + NADPH + H+ (R04439, EC 1.1.1.86). Catalysed by ketol-acid reductoisomerase: ilvC.
4. (R)-2,3-Dihydroxy-3-methylbutanoate => 3-Methyl-2-oxobutanoic acid. (R)-2,3-Dihydroxy-3-methylbutanoate <=> 3-Methyl-2-oxobutanoic acid + H2O (R04441, EC 4.2.1.9). Catalysed by dihydroxy-acid dehydratase: ilvD (HZT40_20015).
5. 3-Methyl-2-oxobutanoic acid <=> L-Valine. L-Valine + 2-Oxoglutarate <=> 3-Methyl-2-oxobutanoic acid + L-Glutamate (R01214, EC 2.6.1.42). Catalysed by branched-chain amino acid aminotransferase: HZT40_17560, ilvE (HZT40_21605).
6. New starting compound: 2-Oxobutanoate => (S)-2-Aceto-2-hydroxybutanoate. Pyruvate + 2-Oxobutanoate <=> (S)-2-Aceto-2-hydroxybutanoate + CO2 (R08648, EC 2.2.1.6). Catalysed by acetolactate synthase I/II/III large subunit: ilvB, HZT40_14215, HZT40_20565; acetolactate synthase I/III small subunit: ilvN.
7. (S)-2-Aceto-2-hydroxybutanoate <=> (R)-3-Hydroxy-3-methyl-2-oxopentanoate (R05069, EC 1.1.1.86). Catalysed by ketol-acid reductoisomerase: ilvC.
8. (R)-3-Hydroxy-3-methyl-2-oxopentanoate => (R)-2,3-Dihydroxy-3-methylpentanoate. (R)-2,3-Dihydroxy-3-methylpentanoate + NADP+ <=> (R)-3-Hydroxy-3-methyl-2-oxopentanoate + NADPH + H+ (R05068, EC 1.1.1.86). Catalysed by ketol-acid reductoisomerase: ilvC.
9. (R)-2,3-Dihydroxy-3-methylpentanoate => (S)-3-Methyl-2-oxopentanoic acid. (R)-2,3-Dihydroxy-3-methylpentanoate <=> (S)-3-Methyl-2-oxopentanoic acid + H2O (R05070, EC 4.2.1.9). Catalysed by dihydroxy-acid dehydratase: ilvD.
10. (S)-3-Methyl-2-oxopentanoic acid <=> L-Isoleucine. L-Isoleucine + 2-Oxoglutarate <=> (S)-3-Methyl-2-oxopentanoic acid + L-Glutamate (R02199, EC 2.6.1.42). Catalysed by branched-chain amino acid aminotransferase: HZT40_17560, ilvE.

Reaction sequence 2
1. Oxaloacetate + Acetyl-CoA => Citrate. Citrate + CoA <=> Acetyl-CoA + H2O + Oxaloacetate (R00351, EC 2.3.3.1, 2.3.3.5). Catalysed by citrate synthase: HZT40_08365; 2-methylcitrate synthase: prpC (HZT40_06225).
2. Citrate => Isocitrate. Citrate <=> cis-Aconitate + H2O (R01325, EC 4.2.1.3). Catalysed by aconitate hydratase 2 / 2-methylisocitrate dehydratase: acnB (HZT40_08360). Then: Isocitrate <=> cis-Aconitate + H2O (R01900, EC 4.2.1.3). Catalysed by aconitate hydratase 2 / 2-methylisocitrate dehydratase: acnB. Alternatively: Citrate <=> Isocitrate (R01324, EC 4.2.1.3). Catalysed by aconitate hydratase 2 / 2-methylisocitrate dehydratase: acnB.
3. Isocitrate => 2-Oxoglutarate. Isocitrate + NADP+ <=> Oxalosuccinate + NADPH + H+ (R01899, EC 1.1.1.42). Catalysed by isocitrate dehydrogenase: icd (HZT40_06755), HZT40_08605. Then: Oxalosuccinate <=> 2-Oxoglutarate + CO2 (R00268, EC 1.1.1.42). Catalysed by isocitrate dehydrogenase: icd, HZT40_08605. Alternatively: Isocitrate + NADP+ <=> 2-Oxoglutarate + CO2 + NADPH + H+ (R00267, EC 1.1.1.42). Catalysed by isocitrate dehydrogenase: icd, HZT40_08605.

Reaction sequence 3
1. L-Glutamate => N-Acetyl-L-glutamate. Acetyl-CoA + L-Glutamate <=> CoA + N-Acetyl-L-glutamate (R00259, EC 2.3.1.1). Catalysed by glutamate N-acetyltransferase / amino-acid N-acetyltransferase: argJ (HZT40_11715); amino-acid N-acetyltransferase: argA (HZT40_17300).
2. N-Acetyl-L-glutamate => N-Acetyl-L-glutamate 5-phosphate. ATP + N-Acetyl-L-glutamate <=> ADP + N-Acetyl-L-glutamate 5-phosphate (R02649, EC 2.7.2.8). Catalysed by acetylglutamate kinase: argB (HZT40_06530).
3. N-Acetyl-L-glutamate 5-phosphate => N-Acetyl-L-glutamate 5-semialdehyde. N-Acetyl-L-glutamate 5-semialdehyde + Orthophosphate + NADP+ <=> N-Acetyl-L-glutamate 5-phosphate + NADPH + H+ (R03443, EC 1.2.1.38). Catalysed by N-acetyl-gamma-glutamyl-phosphate reductase: HZT40_13430.
4. N-Acetyl-L-glutamate 5-semialdehyde => N-Acetylornithine. N-Acetylornithine + 2-Oxoglutarate <=> N-Acetyl-L-glutamate 5-semialdehyde + L-Glutamate (R02283, EC 2.6.1.11). Catalysed by acetylornithine/N-succinyldiaminopimelate aminotransferase: HZT40_17100, HZT40_21640.
5. N-Acetylornithine => L-Ornithine. N-Acetylornithine + L-Glutamate <=> L-Ornithine + N-Acetyl-L-glutamate (R02282, EC 2.3.1.35). Catalysed by glutamate N-acetyltransferase / amino-acid N-acetyltransferase: argJ.

Reaction sequence 4
1. 3-Methyl-2-oxobutanoic acid + Acetyl-CoA => alpha-Isopropylmalate. alpha-Isopropylmalate + CoA <=> Acetyl-CoA + 3-Methyl-2-oxobutanoic acid + H2O (R01213, EC 2.3.3.13). Catalysed by 2-isopropylmalate synthase: leuA (HZT40_21035).
2. alpha-Isopropylmalate => (2R,3S)-3-Isopropylmalate. alpha-Isopropylmalate <=> 2-Isopropylmaleate + H2O (R03968, EC 4.2.1.33). Catalysed by 3-isopropylmalate/(R)-2-methylmalate dehydratase large subunit: leuC (HZT40_16730), HZT40_20590; 3-isopropylmalate/(R)-2-methylmalate dehydratase small subunit: HZT40_20580. Then: (2R,3S)-3-Isopropylmalate <=> 2-Isopropylmaleate + H2O (R04001, EC 4.2.1.33). Catalysed by 3-isopropylmalate/(R)-2-methylmalate dehydratase large subunit: leuC, HZT40_20590; 3-isopropylmalate/(R)-2-methylmalate dehydratase small subunit: HZT40_20580.
3. (2R,3S)-3-Isopropylmalate => 4-Methyl-2-oxopentanoate. (2R,3S)-3-Isopropylmalate + NAD+ <=> (2S)-2-Isopropyl-3-oxosuccinate + NADH + H+ (R04426, EC 1.1.1.85). Catalysed by 3-isopropylmalate dehydrogenase: leuB (HZT40_16715), HZT40_20595. Then: 4-Methyl-2-oxopentanoate + CO2 <=> (2S)-2-Isopropyl-3-oxosuccinate (R01652). Non-enzymatic.

Reaction sequence 5
1. Pyruvate + Thiamin diphosphate => 2-(alpha-Hydroxyethyl)thiamine diphosphate. Pyruvate + Thiamin diphosphate <=> 2-(alpha-Hydroxyethyl)thiamine diphosphate + CO2 (R00014, EC 1.2.4.1, 2.2.1.6). Catalysed by pyruvate dehydrogenase E1 component: aceE (HZT40_07375), aceE (HZT40_18175); acetolactate synthase I/II/III large subunit: ilvB, HZT40_14215, HZT40_20565; acetolactate synthase I/III small subunit: ilvN.
2. 2-(alpha-Hydroxyethyl)thiamine diphosphate + Enzyme N6-(lipoyl)lysine <=> [Dihydrolipoyllysine-residue acetyltransferase] S-acetyldihydrolipoyllysine + Thiamin diphosphate (R03270, EC 1.2.4.1). Catalysed by pyruvate dehydrogenase E1 component: aceE.
3. [Dihydrolipoyllysine-residue acetyltransferase] S-acetyldihydrolipoyllysine => Acetyl-CoA + Enzyme N6-(dihydrolipoyl)lysine. Acetyl-CoA + Enzyme N6-(dihydrolipoyl)lysine <=> CoA + [Dihydrolipoyllysine-residue acetyltransferase] S-acetyldihydrolipoyllysine (R02569, EC 2.3.1.12). Catalysed by pyruvate dehydrogenase E2 component (dihydrolipoyllysine-residue acetyltransferase): HZT40_18170.
- Alternative to steps 1-3: Pyruvate => Acetyl-CoA. Pyruvate + CoA + NAD+ <=> Acetyl-CoA + CO2 + NADH + H+ (R00209, EC 1.2.1.104). Catalysed by pyruvate dehydrogenase E1 component: aceE; dihydrolipoyl dehydrogenase: lpdA (HZT40_08380), lpdA (HZT40_18165); pyruvate dehydrogenase E2 component (dihydrolipoyllysine-residue acetyltransferase): HZT40_18170. Alternatively: 2 Reduced ferredoxin + Acetyl-CoA + CO2 + 2 H+ <=> 2 Oxidized ferredoxin + Pyruvate + CoA (R01196, EC 1.2.7.1). Catalysed by pyruvate ferredoxin oxidoreductase alpha subunit: HZT40_18150; pyruvate-ferredoxin/flavodoxin oxidoreductase: HZT40_19140. Alternatively: Pyruvate + CoA + Oxidized flavodoxin <=> Acetyl-CoA + CO2 + Reduced flavodoxin (R10866, EC 1.2.8.1). Catalysed by pyruvate-ferredoxin/flavodoxin oxidoreductase: HZT40_19140.
4. Enzyme N6-(dihydrolipoyl)lysine => Enzyme N6-(lipoyl)lysine. Enzyme N6-(dihydrolipoyl)lysine + NAD+ <=> Enzyme N6-(lipoyl)lysine + NADH + H+ (R07618, EC 1.8.1.4). Catalysed by dihydrolipoyl dehydrogenase: lpdA.

Reaction sequence 6 (genes listed for only part of it)
1. Pyruvate => (R)-2-Methylmalate. Reaction R07399. No gene is listed for this step.
2. (R)-2-Methylmalate => 2-Methylmaleate. (R)-2-Methylmalate <=> 2-Methylmaleate + H2O (R03896, EC 4.2.1.35). Catalysed by 3-isopropylmalate/(R)-2-methylmalate dehydratase large subunit: leuC, HZT40_20590; 3-isopropylmalate/(R)-2-methylmalate dehydratase small subunit: HZT40_20580.
3. 2-Methylmaleate => D-erythro-3-Methylmalate. 2-Methylmaleate + H2O <=> D-erythro-3-Methylmalate (R03898, EC 4.2.1.35). Catalysed by 3-isopropylmalate/(R)-2-methylmalate dehydratase large subunit: leuC, HZT40_20590; 3-isopropylmalate/(R)-2-methylmalate dehydratase small subunit: HZT40_20580.
4. D-erythro-3-Methylmalate => 2-Oxobutanoate. 2-Oxobutanoate + CO2 + NADH + H+ <=> D-erythro-3-Methylmalate + NAD+ (R00994, EC 1.1.1.85). Catalysed by 3-isopropylmalate dehydrogenase: leuB, HZT40_20595.

Further reactions
- L-Aspartate => 4-Phospho-L-aspartate. ATP + L-Aspartate <=> ADP + 4-Phospho-L-aspartate (R00480, EC 2.7.2.4). Catalysed by aspartate kinase: HZT40_09835.
- 4-Phospho-L-aspartate => L-Aspartate 4-semialdehyde. L-Aspartate 4-semialdehyde + Orthophosphate + NADP+ <=> 4-Phospho-L-aspartate + NADPH + H+ (R02291, EC 1.2.1.11). Catalysed by aspartate-semialdehyde dehydrogenase: HZT40_16710, asd (HZT40_22705).
- Links 2-Oxoglutarate + L-Phenylalanine and L-Glutamate + Phenylpyruvate. L-Phenylalanine + 2-Oxoglutarate <=> Phenylpyruvate + L-Glutamate (R00694, EC 2.6.1.1). Catalysed by aspartate aminotransferase: HZT40_08415.
- Links 2-Oxoglutarate + L-Tyrosine and L-Glutamate + 3-(4-Hydroxyphenyl)pyruvate. L-Tyrosine + 2-Oxoglutarate <=> 3-(4-Hydroxyphenyl)pyruvate + L-Glutamate (R00734, EC 2.6.1.1). Catalysed by aspartate aminotransferase: HZT40_08415.
- 2-Oxoglutarate => Succinyl-CoA. 2-Oxoglutarate + CoA + NAD+ <=> Succinyl-CoA + CO2 + NADH + H+ (R08549, EC 1.2.1.105). Catalysed by 2-oxoglutarate dehydrogenase E1 component: HZT40_05120, HZT40_05690; dihydrolipoyl dehydrogenase: lpdA; 2-oxoglutarate dehydrogenase E2 component (dihydrolipoamide succinyltransferase): odhB (HZT40_08385).
- 2-Oxoadipate => Glutaryl-CoA. 2-Oxoadipate + CoA + NAD+ <=> Glutaryl-CoA + CO2 + NADH + H+ (R01933, EC 1.2.1.-). Catalysed by dihydrolipoyl dehydrogenase: lpdA; 2-oxoglutarate dehydrogenase E2 component (dihydrolipoamide succinyltransferase): odhB.
- 3-Methyl-2-oxobutanoic acid => 2-Methylpropanoyl-CoA. 3-Methyl-2-oxobutanoic acid + CoA + NAD+ <=> 2-Methylpropanoyl-CoA + CO2 + NADH + H+ (R01210, EC 1.2.1.25). Catalysed by dihydrolipoyl dehydrogenase: lpdA.
- 2-Oxobutanoate => Propanoyl-CoA. 2 Oxidized ferredoxin + 2-Oxobutanoate + CoA <=> 2 Reduced ferredoxin + Propanoyl-CoA + CO2 + 2 H+ (R01199, EC 1.2.7.1). Catalysed by pyruvate ferredoxin oxidoreductase alpha subunit: HZT40_18150.
- 2-Oxobutanoate <=> (S)-2-Aminobutanoate. (S)-2-Aminobutanoate + 2-Oxoglutarate <=> 2-Oxobutanoate + L-Glutamate (R10991, EC 2.6.1.42). Catalysed by branched-chain amino acid aminotransferase: HZT40_17560, ilvE.
- (S)-3-Methyl-2-oxopentanoic acid => (S)-2-Methylbutanoyl-CoA. (S)-3-Methyl-2-oxopentanoic acid + CoA + NAD+ <=> (S)-2-Methylbutanoyl-CoA + CO2 + NADH + H+ (R03171, EC 1.2.1.25). Catalysed by dihydrolipoyl dehydrogenase: lpdA.
- Oxaloacetate <=> L-Aspartate. L-Aspartate + 2-Oxoglutarate <=> Oxaloacetate + L-Glutamate (R00355, EC 2.6.1.1). Catalysed by aspartate aminotransferase: HZT40_08415.
- alpha-Isopropylmalate => (2R,3S)-3-Isopropylmalate. (2R,3S)-3-Isopropylmalate <=> alpha-Isopropylmalate (R10170, EC 4.2.1.33). Catalysed by 3-isopropylmalate/(R)-2-methylmalate dehydratase large subunit: leuC, HZT40_20590; 3-isopropylmalate/(R)-2-methylmalate dehydratase small subunit: HZT40_20580.
- (2R,3S)-3-Isopropylmalate => 4-Methyl-2-oxopentanoate. (2R,3S)-3-Isopropylmalate + NAD+ <=> 4-Methyl-2-oxopentanoate + CO2 + NADH + H+ (R10052, EC 1.1.1.85). Catalysed by 3-isopropylmalate dehydrogenase: leuB, HZT40_20595.
- 4-Methyl-2-oxopentanoate <=> L-Leucine. L-Leucine + 2-Oxoglutarate <=> 4-Methyl-2-oxopentanoate + L-Glutamate (R01090, EC 2.6.1.42). Catalysed by branched-chain amino acid aminotransferase: HZT40_17560, ilvE.
- 4-Methyl-2-oxopentanoate => 3-Methylbutanoyl-CoA. 4-Methyl-2-oxopentanoate + CoA + NAD+ <=> 3-Methylbutanoyl-CoA + CO2 + NADH + H+ (R01651, EC 1.2.1.25). Catalysed by dihydrolipoyl dehydrogenase: lpdA.
- L-Alanine <=> Pyruvate. L-Alanine + Glyoxylate <=> Pyruvate + Glycine (R00369, EC 2.6.1.44). Catalysed by alanine-glyoxylate transaminase / serine-glyoxylate transaminase / serine-pyruvate transaminase: HZT40_05590, HZT40_15910.
- 2-(2'-Methylthio)ethylmalic acid <=> 3-(2'-Methylthio)ethylmalic acid (R08620, EC 4.2.1.170). Catalysed by 3-isopropylmalate/(R)-2-methylmalate dehydratase large subunit: leuC, HZT40_20590.
- Links 2-Oxo-5-methylthiopentanoic acid and Homomethionine. 2-Oxo-5-methylthiopentanoic acid + L-Amino acid <=> Homomethionine + 2-Oxo acid (R08622, EC 2.6.1.-). Catalysed by branched-chain amino acid aminotransferase: HZT40_17560, ilvE.
- 2-(3'-Methylthio)propylmalic acid <=> 3-(3'-Methylthio)propylmalic acid (R08624, EC 4.2.1.170). Catalysed by 3-isopropylmalate/(R)-2-methylmalate dehydratase large subunit: leuC, HZT40_20590.
- Links 2-Oxo-6-methylthiohexanoic acid and Dihomomethionine. 2-Oxo-6-methylthiohexanoic acid + L-Amino acid <=> Dihomomethionine + 2-Oxo acid (R08626, EC 2.6.1.-). Catalysed by branched-chain amino acid aminotransferase: HZT40_17560, ilvE.
- 2-(4'-Methylthio)butylmalic acid <=> 3-(4'-Methylthio)butylmalic acid (R08628, EC 4.2.1.170). Catalysed by 3-isopropylmalate/(R)-2-methylmalate dehydratase large subunit: leuC, HZT40_20590.
- 2-(5'-Methylthio)pentylmalic acid <=> 3-(5'-Methylthio)pentylmalic acid (R08634, EC 4.2.1.170). Catalysed by 3-isopropylmalate/(R)-2-methylmalate dehydratase large subunit: leuC, HZT40_20590.
- 2-(6'-Methylthio)hexylmalic acid <=> 3-(6'-Methylthio)hexylmalic acid (R08641, EC 4.2.1.170). Catalysed by 3-isopropylmalate/(R)-2-methylmalate dehydratase large subunit: leuC, HZT40_20590.
- 2-(7'-Methylthio)heptylmalic acid <=> 3-(7'-Methylthio)heptylmalic acid (R08645, EC 4.2.1.170). Catalysed by 3-isopropylmalate/(R)-2-methylmalate dehydratase large subunit: leuC, HZT40_20590.

This pathway is 2-Oxocarboxylic acid metabolism - Candidatus Thiothrix singaporensis.
KEGG pathway this01210
Class: Pathway map

Modules complete in this genome
- Valine/isoleucine biosynthesis, pyruvate => valine / 2-oxobutanoate => isoleucine (M00019)
- Ornithine biosynthesis, glutamate => ornithine (M00028)
- Citrate cycle, first carbon oxidation, oxaloacetate => 2-oxoglutarate (M00010)
- Leucine biosynthesis, 2-oxoisovalerate => 2-oxoisocaproate (M00432)
- Pyruvate oxidation, pyruvate => acetyl-CoA (M00307)
